Pathway: Valine, leucine and isoleucine biosynthesis - Buchnera aphidicola G002 (Myzus persicae)
KEGG pathway bapg00290
Organism: Buchnera aphidicola G002 (Myzus persicae) (Prokaryotes > Bacteria > Enterobacteria > Buchnera)
The steps and any description are KEGG's general ones. This genome's genes are matched to them by orthology.
Class: Metabolism > Amino acid metabolism

Leucine biosynthesis, 2-oxoisovalerate => 2-oxoisocaproate (module M00432, complete in this genome):
1. 3-Methyl-2-oxobutanoic acid + Acetyl-CoA => alpha-Isopropylmalate. alpha-Isopropylmalate + CoA <=> Acetyl-CoA + 3-Methyl-2-oxobutanoic acid + H2O (R01213, EC 2.3.3.13). Catalysed by 2-isopropylmalate synthase: leuA (BUMPG002pLeu00004).
2. alpha-Isopropylmalate <=> (2R,3S)-3-Isopropylmalate. alpha-Isopropylmalate <=> 2-Isopropylmaleate + H2O (R03968, EC 4.2.1.33). Catalysed by 3-isopropylmalate/(R)-2-methylmalate dehydratase large subunit: leuC (BUMPG002pLeu00006); 3-isopropylmalate/(R)-2-methylmalate dehydratase small subunit: leuD (BUMPG002pLeu00007). Then: (2R,3S)-3-Isopropylmalate <=> 2-Isopropylmaleate + H2O (R04001, EC 4.2.1.33). Catalysed by 3-isopropylmalate/(R)-2-methylmalate dehydratase large subunit: leuC; 3-isopropylmalate/(R)-2-methylmalate dehydratase small subunit: leuD.
3. (2R,3S)-3-Isopropylmalate => 4-Methyl-2-oxopentanoate. (2R,3S)-3-Isopropylmalate + NAD+ <=> (2S)-2-Isopropyl-3-oxosuccinate + NADH + H+ (R04426, EC 1.1.1.85). Catalysed by 3-isopropylmalate dehydrogenase: leuB (BUMPG002pLeu00005). Then: 4-Methyl-2-oxopentanoate + CO2 <=> (2S)-2-Isopropyl-3-oxosuccinate (R01652). Non-enzymatic.

Valine/isoleucine biosynthesis, pyruvate => valine / 2-oxobutanoate => isoleucine (module M00019, partly present):
1. Pyruvate => (S)-2-Acetolactate. (S)-2-Acetolactate + CO2 <=> 2 Pyruvate (R00226, EC 2.2.1.6). Catalysed by acetolactate synthase I/II/III large subunit: ilvi (BUMPG002_CDS00369); acetolactate synthase I/III small subunit: ilvh (BUMPG002_CDS00370).
2. (S)-2-Acetolactate <=> 3-Hydroxy-3-methyl-2-oxobutanoic acid (R05071, EC 1.1.1.86). Catalysed by ketol-acid reductoisomerase: ilvc (BUMPG002_CDS00009).
3. 3-Hydroxy-3-methyl-2-oxobutanoic acid <=> (R)-2,3-Dihydroxy-3-methylbutanoate. (R)-2,3-Dihydroxy-3-methylbutanoate + NADP+ <=> 3-Hydroxy-3-methyl-2-oxobutanoic acid + NADPH + H+ (R04440, EC 1.1.1.86). Catalysed by ketol-acid reductoisomerase: ilvc.
Alternative to steps 2-3: (S)-2-Acetolactate => (R)-2,3-Dihydroxy-3-methylbutanoate. (R)-2,3-Dihydroxy-3-methylbutanoate + NADP+ <=> (S)-2-Acetolactate + NADPH + H+ (R04439, EC 1.1.1.86). Catalysed by ketol-acid reductoisomerase: ilvc.
4. (R)-2,3-Dihydroxy-3-methylbutanoate => 3-Methyl-2-oxobutanoic acid. (R)-2,3-Dihydroxy-3-methylbutanoate <=> 3-Methyl-2-oxobutanoic acid + H2O (R04441, EC 4.2.1.9). Catalysed by dihydroxy-acid dehydratase: ilvd (BUMPG002_CDS00008).
5. 3-Methyl-2-oxobutanoic acid => L-Valine. Reaction R01214. No gene is listed for this step.
6. New starting compound: 2-Oxobutanoate => (S)-2-Aceto-2-hydroxybutanoate. Pyruvate + 2-Oxobutanoate <=> (S)-2-Aceto-2-hydroxybutanoate + CO2 (R08648, EC 2.2.1.6). Catalysed by acetolactate synthase I/II/III large subunit: ilvi; acetolactate synthase I/III small subunit: ilvh.
7. (S)-2-Aceto-2-hydroxybutanoate <=> (R)-3-Hydroxy-3-methyl-2-oxopentanoate (R05069, EC 1.1.1.86). Catalysed by ketol-acid reductoisomerase: ilvc.
8. (R)-3-Hydroxy-3-methyl-2-oxopentanoate <=> (R)-2,3-Dihydroxy-3-methylpentanoate. (R)-2,3-Dihydroxy-3-methylpentanoate + NADP+ <=> (R)-3-Hydroxy-3-methyl-2-oxopentanoate + NADPH + H+ (R05068, EC 1.1.1.86). Catalysed by ketol-acid reductoisomerase: ilvc.
9. (R)-2,3-Dihydroxy-3-methylpentanoate => (S)-3-Methyl-2-oxopentanoic acid. (R)-2,3-Dihydroxy-3-methylpentanoate <=> (S)-3-Methyl-2-oxopentanoic acid + H2O (R05070, EC 4.2.1.9). Catalysed by dihydroxy-acid dehydratase: ilvd.
10. (S)-3-Methyl-2-oxopentanoic acid => L-Isoleucine. Reaction R02199. No gene is listed for this step.

Isoleucine biosynthesis, pyruvate => 2-oxobutanoate (module M00535, partly present):
1. Pyruvate => (R)-2-Methylmalate. Reaction R07399. No gene is listed for this step.
2. (R)-2-Methylmalate => 2-Methylmaleate. (R)-2-Methylmalate <=> 2-Methylmaleate + H2O (R03896, EC 4.2.1.35). Catalysed by 3-isopropylmalate/(R)-2-methylmalate dehydratase large subunit: leuC; 3-isopropylmalate/(R)-2-methylmalate dehydratase small subunit: leuD.
3. 2-Methylmaleate => D-erythro-3-Methylmalate. 2-Methylmaleate + H2O <=> D-erythro-3-Methylmalate (R03898, EC 4.2.1.35). Catalysed by 3-isopropylmalate/(R)-2-methylmalate dehydratase large subunit: leuC; 3-isopropylmalate/(R)-2-methylmalate dehydratase small subunit: leuD.
4. D-erythro-3-Methylmalate => 2-Oxobutanoate. 2-Oxobutanoate + CO2 + NADH + H+ <=> D-erythro-3-Methylmalate + NAD+ (R00994, EC 1.1.1.85). Catalysed by 3-isopropylmalate dehydrogenase: leuB.

Compounds on the reference map, across all species:
Pyruvate; Acetyl-CoA; 2-Oxobutanoate; L-Leucine; 3-Methyl-2-oxobutanoic acid; L-Valine; L-Threonine; 4-Methyl-2-oxopentanoate; L-Isoleucine; (S)-3-Methyl-2-oxopentanoic acid; 2-Methylmaleate; alpha-Isopropylmalate; (R)-2-Methylmalate; 2-Isopropylmaleate; 3-Hydroxy-3-methyl-2-oxobutanoic acid; (2S)-2-Isopropyl-3-oxosuccinate; (R)-2,3-Dihydroxy-3-methylbutanoate; (2R,3S)-3-Isopropylmalate; (S)-2-Aceto-2-hydroxybutanoate; (R)-2,3-Dihydroxy-3-methylpentanoate; (S)-2-Acetolactate; D-erythro-3-Methylmalate; (R)-3-Hydroxy-3-methyl-2-oxopentanoate

Modules complete in this genome:
Leucine biosynthesis, 2-oxoisovalerate => 2-oxoisocaproate (M00432)

Related pathways:
Glycine, serine and threonine metabolism; Valine, leucine and isoleucine degradation; Pyruvate metabolism
